One subsystem of Lactobacillus plantarum strain CIF17A4 (Tjmoutinho/Lactobacillus), a genome-scale metabolic model of Lactiplantibacillus plantarum: 6 reactions and 4 genes.
The model file names no subsystems; reactions are grouped by the subsystem or pathway that their identifiers have in BiGG, VMH, KEGG or MetaCyc, so a group may be only a fragment of its pathway.

1. chenodeoxycholoyltaurine amidohydrolase, EC 3.5.1.24, 3.5.1.74
   H2O + Taurochenodeoxycholate ⇌ Taurine + Chenodiol  (cytosol)
   Genes: 1590_._342_._peg_._806

2. Taurocholate amidohydrolase, EC 3.5.1.24
   H2O + Taurocholate ⇌ Taurine + Cholate  (cytosol)
   Genes: 1590_._342_._peg_._806

3. Glycocholate amidohydrolase, EC 3.5.1.24
   H2O + Glycocholate ⇌ Glycine + Cholate  (cytosol)
   Genes: 1590_._342_._peg_._806

4. Glycochenodeoxycholate amidohydrolase, EC 3.5.1.24
   H2O + Glycochenodeoxycholate ⇌ Glycine + Chenodiol  (cytosol)
   Genes: 1590_._342_._peg_._806

5. 3alpha,7alpha,12alpha-trihydroxy-5beta-cholanoyl-CoA:propanoyl-CoA C-acyltransferase, EC 2.3.1.176
   Propionyl-CoA + Choloyl-CoA ⇌ CoA + 3alpha,7alpha,12alpha-Trihydroxy-5beta-24-oxocholestanoyl-CoA  (cytosol)
   Genes: 1590_._342_._peg_._2664 or 1590_._342_._peg_._2764 or 1590_._342_._peg_._769

6. Propanoyl-CoA:acetyl-CoA C-acyltransferase, EC 2.3.1.176
   Propionyl-CoA + Chenodeoxycholoyl-CoA ⇌ CoA + 3alpha,7alpha-Dihydroxy-5beta-24-oxocholestanoyl-CoA  (cytosol)
   Genes: 1590_._342_._peg_._2664 or 1590_._342_._peg_._2764 or 1590_._342_._peg_._769

Subsystem: Primary bile acid biosynthesis